Pathway: Cationic antimicrobial peptide (CAMP) resistance - Planococcus sp. PAMC 21323
KEGG pathway pln01503
Organism: Planococcus sp. PAMC 21323 (Prokaryotes > Bacteria > Bacilli > Planococcus)
Genes are placed on KEGG's reference pathway by orthology. The organism may not use every step.
Class: Human Diseases > Drug resistance: antimicrobial

Genes
  Plano_0885: cell wall hydrolase/autolysin [K01448; EC 3.5.1.28]
  Plano_2363: N-acetylmuramoyl-L-alanine amidase [K01448; EC 3.5.1.28]
  Plano_1227: N-acetylmuramoyl-L-alanine amidase [K01448; EC 3.5.1.28]
  Plano_2234: protease [K04771; EC 3.4.21.107]
  Plano_2348: serine protease [K04771; EC 3.4.21.107]
